One subsystem of AGORA2 Staphylococcus aureus M1228, a genome-scale metabolic model of Staphylococcus aureus M1228, version 2.01: 3 reactions and 8 genes.

1. Superoxide Dismutase, EC 1.15.1.1
   2 H+ + 2 superoxide => Hydrogen peroxide + O2  (cytosol)
   Genes: (I894_RS14720 or I894_RS07795) or (I894_RS07795 or I894_RS14720)
   KEGG R00275; MetaNetX MNXR104498

2. hydrogen peroxide reductase (thioredoxin), EC 1.11.1.7
   Hydrogen peroxide + Reduced thioredoxin => 2 H2O + Oxidized thioredoxin  (cytosol)
   Genes: I894_RS11075 or I894_RS16675 or I894_RS11105 or I894_RS06410 or I894_RS12270
   MetaNetX MNXR84323

3. Hydrogen-Peroxide:Hydrogen-Peroxide Oxidoreductase Ec:1.11.1.6
   2 Hydrogen peroxide => 2 H2O + O2  (cytosol)
   Genes: I894_RS13270
   MetaNetX MNXR1045

Subsystem: ROS detoxification